Methylglyoxal Metabolism in an organism or community that the file does not name
Subsystem of iECDH1ME8569_1439 (pascalaldo/bigg_models_data), a genome-scale metabolic model of an organism or community that the file does not name. It holds 9 reactions and 8 genes.

1. Aminoacetone:oxygen oxidoreductase(deaminating)(flavin-containing), EC 1.4.3.21, 1.4.3.4, 1.4.3.6
   O2 + Aminoacetone + H2O => Ammonium + Hydrogen peroxide + Methylglyoxal  (cytosol)

2. aldose reductase (methylglyoxal), EC 1.1.1, 1.1.1.-
   Nicotinamide adenine dinucleotide phosphate - reduced + H+ + Methylglyoxal => Nicotinamide adenine dinucleotide phosphate + Acetol  (cytosol)
   Genes: ECDH1ME8569_2910 or ECDH1ME8569_0195 or ECDH1ME8569_1725 or ECDH1ME8569_2901

3. glyoxalase III, EC 4.2.1.130
   H2O + Methylglyoxal => D-Lactate + H+  (cytosol)

4. D-Lactaldehyde:NAD+ 1-oxidoreductase, EC 1.1.1.78, 1.1.1.79
   H+ + Nicotinamide adenine dinucleotide - reduced + Methylglyoxal => Nicotinamide adenine dinucleotide + D-Lactaldehyde  (cytosol)
   Genes: ECDH1ME8569_3814

5. lacaldehyde reductase (R-propane-1,2-diol forming), EC 1.1.1.77
   H+ + Nicotinamide adenine dinucleotide - reduced + D-Lactaldehyde <=> Nicotinamide adenine dinucleotide + (R)-Propane-1,2-diol  (cytosol)

6. L-Lactaldehyde:NADP+ 1-oxidoreductase, EC 1.1.1.283, 1.2.1.49
   Nicotinamide adenine dinucleotide phosphate - reduced + H+ + Methylglyoxal => Nicotinamide adenine dinucleotide phosphate + L-Lactaldehyde  (cytosol)

7. lactoylglutathione lyase, EC 4.4.1.5
   Reduced glutathione + Methylglyoxal => (R)-S-Lactoylglutathione  (cytosol)
   Genes: ECDH1ME8569_1595

8. hydroxyacylglutathione hydrolase, EC 3.1.2.6
   (R)-S-Lactoylglutathione + H2O => D-Lactate + H+ + Reduced glutathione  (cytosol)
   Genes: ECDH1ME8569_0200

9. methylglyoxal synthase, EC 4.2.3.3
   Dihydroxyacetone phosphate => Phosphate + Methylglyoxal  (cytosol)
   Genes: ECDH1ME8569_0915